Pyruvate metabolism in Escherichia coli KTE1
Subsystem of AGORA2 Escherichia coli KTE1, a genome-scale metabolic model of Escherichia coli KTE1, version 2.01. It holds 34 reactions and 67 genes.

- (3S)-citramalyl-CoA(5-) <=> H2O + itaconyl-CoA(5-) in the cytosol. L-Citramalyl-CoA hydro-lyase, encoded by WAS_RS11975.
- Aminoacetaldehyde + H2O + NAD+ <=> Glycine + 2 H+ + NADH in the cytosol. aldehyde dehydrogenase (aminoacetaldehyde, nad[c]) (EC 1.2.1.3), encoded by WP_000153502.1 or WP_000115926.1 or WP_001065562.1 or WP_001309845.1 or WP_001075682.1. MetaNetX MNXR27865.
- (R)-Acetoin <=> (S)-Acetoin in the cytosol. (R)-Acetoin racemase, encoded by WP_000816280.1 or WAS_RS13800.
- CO2 + NADH + Succinyl-CoA => 2-Oxoglutarate + CoA + NAD+ in the cytosol. 2-Oxogluterate synthase (EC 1.2.4.2, 1.8.1.4, 2.3.1.61), encoded by WAS_RS03550 or WAS_RS03545. MetaNetX MNXR595.
- D-Glyceraldehyde + H+ + NADH <=> Glycerol + NAD+ in the cytosol. alcohol dehydrogenase (glycerol) (EC 1.1.1.1), encoded by WP_001362455.1 or WAS_RS08335 or WAS_RS12560 or WAS_RS00300 or WAS_RS05695 or WAS_RS23655 or WP_000645191.1. MetaNetX MNXR68334.
- H2O + (S)-lactaldehyde + NAD+ => 2 H+ + L-lactate + NADH in the cytosol. Lactaldehyde Dehydrogenase (EC 1.2.1.22), encoded by WAS_RS12565 or WAS_RS23975. Rhea 14280; KEGG R01446; MetaNetX MNXR101018.
- L-lactate => Acetaldehyde + Formate in the cytosol. S lactate acetaldehyde lyase formate forming, encoded by WAS_RS07600.
- Acetaldehyde + CoA + NAD+ <=> Acetyl-CoA + H+ + NADH in the cytosol. acetaldehyde dehydrogenase (acetylating) (EC 1.2.1.10), encoded by WAS_RS00300 or WAS_RS18635 or WP_000044321.1. MetaNetX MNXR353.
- Acetyl-CoA + Carboxybiotin-carboxyl-carrier protein => Holocarboxylase (biotin covalent bound to Lys residue of apoC) + Malonyl-CoA in the cytosol. Acetyl-CoA:carbon-dioxide ligase (ADP-forming) (EC 6.4.1.2), encoded by WAS_RS06590 and WAS_RS19200. MetaNetX MNXR48676.
- Acetyl-CoA + CO2 + Reduced ferredoxin <=> CoA + Oxidized ferredoxin + H+ + Pyruvate in the cytosol. Pyruvate-flavodoxin oxidoreductase (EC 1.2.7.-) (EC 1.2.7.1), encoded by WAS_RS24070. MetaNetX MNXR84837.
- 2-Oxobutanoate + H+ + Pyruvate => (S)-2-Aceto-2-hydroxybutanoate + CO2 in the cytosol. 2-aceto-2-hydroxybutanoate synthase (EC 2.2.1.6), encoded by WP_000168467.1. MetaNetX MNXR76182.
- Propanal + Pyruvate <=> 4-Hydroxy-2-oxohexanoate in the cytosol. 4-hydroxy-2-oxohexanoate pyruvate-lyase (propanal-forming), encoded by WAS_RS05575 or WP_001013499.1.
- D-lactate + NAD+ <=> H+ + NADH + Pyruvate in the cytosol. D-Lactate Dehydrogenase (EC 1.1.1.28), encoded by (WAS_RS24055 or WAS_RS20100) or (WAS_RS20100 or WAS_RS24055). Rhea 16372; KEGG R00704; MetaNetX MNXR101037.
- CoA + Pyruvate => Acetyl-CoA + Formate in the cytosol. pyruvate formate lyase (EC 2.3.1.54), encoded by (WAS_RS10720 or WAS_RS02755 or WAS_RS14990) or (WAS_RS02750 or WAS_RS10715 or WAS_RS02340). MetaNetX MNXR4175.
- Acetyl-CoA + phosphate <=> Acetyl phosphate + CoA in the cytosol. phosphotransacetylase (EC 2.3.1.8), encoded by WAS_RS19295 or WP_000582992.1 or WP_000086716.1. MetaNetX MNXR4502.
- Acetate + ATP <=> Acetyl phosphate + ADP in the cytosol. acetate kinase (EC 2.7.2.1), encoded by (WP_000095707.1 or WAS_RS19300 or WAS_RS14985) or (WP_001295545.1 or WAS_RS14985). MetaNetX MNXR390.
- Acetyl phosphate + H2O => Acetate + H+ + phosphate in the cytosol. acylphosphatase (2) (EC 3.6.1.7), encoded by WAS_RS02040. MetaNetX MNXR461.
- Acetate + Diphosphate => Acetyl phosphate + phosphate in the cytosol. Pyrophosphate:acetate phosphotransferase, encoded by WP_000661629.1 or WP_000855391.1 or WAS_RS04770 or WAS_RS05730. MetaNetX MNXR8294.
- Formate + H+ => CO2 + Hydrogen in the cytosol. Formate-hydrogen lyase (EC 1.2.1.2, 1.12.1.2), no gene assigned. MetaNetX MNXR68996.
- H2O + Pyruvate + Ubiquinone-8 => Acetate + CO2 + Ubiquinol-8 in the cytosol. pyruvate oxidase (EC 1.2.2.2), encoded by WAS_RS02485. MetaNetX MNXR55841.
- H+ + O2 + phosphate + Pyruvate => Acetyl phosphate + CO2 + Hydrogen peroxide in the cytosol. pyruvate oxidase (EC 1.2.3.3), encoded by WP_000815359.1. MetaNetX MNXR4372.
- 2 Ferricytochrome c + L-lactate => 2 Ferrocytochrome C + 2 H+ + Pyruvate in the cytosol. L-Lactate dehydrogenase, irreversible, encoded by WAS_RS12485.
- L-lactate + Ubiquinone-8 => Pyruvate + Ubiquinol-8 in the cytosol. L-Lactate dehydrogenase (ubiquinone) (EC 1.1.2.3), encoded by WAS_RS12485. MetaNetX MNXR55668.
- L-lactate + Menaquinone 8 => Menaquinol 8 + Pyruvate in the cytosol. L-Lactate dehydrogenase (menaquinone) (EC 1.1.2.3), encoded by WAS_RS12485. MetaNetX MNXR69304.
- glycolaldehyde + H+ + NADH <=> 1,2-Ethanediol + NAD+ in the cytosol. Lactaldehyde reductase (glycolaldehyde), encoded by WAS_RS16955 or WP_000013588.1. MetaNetX MNXR14888.
- L-malate + NADP+ => CO2 + NADPH + Pyruvate in the cytosol. Malic Enzyme (NADP) (EC 1.1.1.40), encoded by WAS_RS18595. Rhea 18256; KEGG R00216; MetaNetX MNXR101443.
- glycerone + Phosphoenolpyruvate => Dihydroxyacetone phosphate + Pyruvate in the cytosol. Dihydroxyacetone phosphotransferase (EC 2.7.1.121), encoded by WAS_RS00510 or WAS_RS00510 or WAS_RS00510 or WAS_RS00505 or WAS_RS00510 or WAS_RS00500. MetaNetX MNXR1539.
- Dihydroxyacetone phosphate => methylglyoxal + phosphate in the cytosol. Methylglyoxal Synthase (EC 4.2.3.3), encoded by WP_001309396.1 or WAS_RS02065. Rhea 17940; KEGG R01016; MetaNetX MNXR101551.
- Reduced glutathione + methylglyoxal => (R)-S-lactoylglutathionate(1-) in the cytosol. Lactoylglutathione Lyase (EC 4.4.1.5), encoded by WP_001237796.1 or WAS_RS22670. Rhea 19072; KEGG R02530; MetaNetX MNXR100355.
- H2O + (R)-S-lactoylglutathionate(1-) => Reduced glutathione + H+ + D-lactate in the cytosol. Hydroxyacylglutathione Hydrolase (EC 3.1.2.6), encoded by WP_001052736.1 or WAS_RS06465. Rhea 25248; KEGG R01736; MetaNetX MNXR100353.
- 2 Ferricytochrome c + D-lactate => 2 Ferrocytochrome C + 2 H+ + Pyruvate in the cytosol. D-Lactate dehydrogenase irreversible (EC 1.1.2.4, 1.1.2.5), encoded by WAS_RS24055 or WAS_RS20100. MetaNetX MNXR68632.
- D-lactate + Ubiquinone-8 => Pyruvate + Ubiquinol-8 in the cytosol. D-lactate dehydrogenase (EC 1.1.2.4), encoded by WAS_RS24055 or WAS_RS20100. MetaNetX MNXR69308.
- CO2 + H2O + Phosphoenolpyruvate => H+ + Oxaloacetate + phosphate in the cytosol. phosphoenolpyruvate carboxylase (EC 4.1.1.31), encoded by WP_001005579.1 or WAS_RS10695.
- Oxaloacetate + Diphosphate => CO2 + Phosphoenolpyruvate + phosphate in the cytosol. Pyrophosphate:oxaloacetate carboxy-lyase (transphosphorylating), encoded by WAS_RS16300 or WP_000122074.1. MetaNetX MNXR6073.